A KEGG organism pathway
Organism: Sphingomonas sp. NIBR02145 (Prokaryotes > Bacteria > Alphaproteobacteria > Sphingomonas)
The steps and any description are KEGG's general ones. This genome's genes are matched to them by orthology.
Only part of this genome's gene assignments is listed here.

Reaction sequence 1 (genes listed for only part of it):
1) L-Glutamate => N-Acetyl-L-glutamate. Reaction R00259.
2) N-Acetyl-L-glutamate => N-Acetyl-L-glutamate 5-phosphate. ATP + N-Acetyl-L-glutamate <=> ADP + N-Acetyl-L-glutamate 5-phosphate (R02649, EC 2.7.2.8). Catalysed by acetylglutamate kinase: argB (O3305_13785).
3) N-Acetyl-L-glutamate 5-phosphate => N-Acetyl-L-glutamate 5-semialdehyde. N-Acetyl-L-glutamate 5-semialdehyde + Orthophosphate + NADP+ <=> N-Acetyl-L-glutamate 5-phosphate + NADPH + H+ (R03443, EC 1.2.1.38). Catalysed by N-acetyl-gamma-glutamyl-phosphate reductase: argC (O3305_02950).
4) N-Acetyl-L-glutamate 5-semialdehyde => N-Acetylornithine. N-Acetylornithine + 2-Oxoglutarate <=> N-Acetyl-L-glutamate 5-semialdehyde + L-Glutamate (R02283, EC 2.6.1.11). Catalysed by acetylornithine/N-succinyldiaminopimelate aminotransferase: O3305_11635.
5) N-Acetylornithine => L-Ornithine. Reaction R00669 or R02282.

Reaction sequence 2:
1) Carbamoyl phosphate + L-Ornithine => L-Citrulline. Carbamoyl phosphate + L-Ornithine <=> Orthophosphate + L-Citrulline (R01398, EC 2.1.3.3). Catalysed by ornithine carbamoyltransferase: argF (O3305_11630).
2) L-Citrulline + L-Aspartate => N-(L-Arginino)succinate. ATP + L-Citrulline + L-Aspartate <=> AMP + Diphosphate + N-(L-Arginino)succinate (R01954, EC 6.3.4.5). Catalysed by argininosuccinate synthase: O3305_17555.
3) N-(L-Arginino)succinate => L-Arginine + Fumarate. N-(L-Arginino)succinate <=> Fumarate + L-Arginine (R01086, EC 4.3.2.1). Catalysed by argininosuccinate lyase: argH (O3305_16040).

Reaction sequence 3 (genes listed for only part of it):
1) Ammonia => L-Glutamine. ATP + L-Glutamate + Ammonia <=> ADP + Orthophosphate + L-Glutamine (R00253, EC 6.3.1.2). Catalysed by glutamine synthetase: glnA (O3305_10960).
2) L-Glutamine => Carbamoyl phosphate. 2 ATP + L-Glutamine + HCO3- + H2O <=> 2 ADP + Orthophosphate + L-Glutamate + Carbamoyl phosphate (R00575, EC 6.3.5.5). Catalysed by carbamoyl-phosphate synthase large subunit: carB (O3305_04280); carbamoyl-phosphate synthase small subunit: carA (O3305_04270).
3) Carbamoyl phosphate => L-Citrulline. Reaction R01398 (argF), as in step 1 of reaction sequence 2.
4) L-Citrulline => N-(L-Arginino)succinate. Reaction R01954 (O3305_17555), as in step 2 of reaction sequence 2.
5) N-(L-Arginino)succinate => L-Arginine. Reaction R01086 (argH), as in step 3 of reaction sequence 2.
6) L-Arginine => CO2 + Ammonia. Reaction R13308.

Further reactions:
  L-Glutamine => Ammonia. L-Glutamine + H2O <=> L-Glutamate + Ammonia (R00256, EC 3.5.1.2, 6.3.5.5). Catalysed by carbamoyl-phosphate synthase large subunit: carB; carbamoyl-phosphate synthase small subunit: carA; phosphoribosylformylglycinamidine synthase subunit PurQ / glutaminase: purQ (O3305_05935).
  2-Oxoglutarate => L-Glutamate. L-Aspartate + 2-Oxoglutarate <=> Oxaloacetate + L-Glutamate (R00355, EC 2.6.1.1). Catalysed by aspartate aminotransferase: O3305_06355, O3305_15580.

The pathway described above: Arginine biosynthesis - Sphingomonas sp. NIBR02145
KEGG pathway spnb00220
Class: Metabolism > Amino acid metabolism

Modules complete in this genome:
  Ornithine biosynthesis, glutamate => ornithine (M00028)
  Arginine biosynthesis, ornithine => arginine (M00844)
